A KEGG organism pathway
Organism: Campylobacter lari RM16712 (Prokaryotes > Bacteria > Campylobacterota > Campylobacter)
Genes are placed on KEGG's reference pathway by orthology. The organism may not use every step.

Reaction sequence 1
1) D-Fructose 6-phosphate => D-Glucosamine 6-phosphate. L-Glutamine + D-Fructose 6-phosphate <=> L-Glutamate + D-Glucosamine 6-phosphate (R00768, EC 2.6.1.16). Catalysed by glutamine---fructose-6-phosphate transaminase (isomerizing): glmS (UPTC16712_0427).
2) D-Glucosamine 6-phosphate => alpha-D-Glucosamine 1-phosphate. alpha-D-Glucosamine 1-phosphate <=> D-Glucosamine 6-phosphate (R02060, EC 5.4.2.10). Catalysed by phosphoglucosamine mutase: glmM (UPTC16712_1568).
3) alpha-D-Glucosamine 1-phosphate => N-Acetyl-alpha-D-glucosamine 1-phosphate. Acetyl-CoA + alpha-D-Glucosamine 1-phosphate <=> CoA + N-Acetyl-alpha-D-glucosamine 1-phosphate (R05332, EC 2.3.1.157). Catalysed by bifunctional UDP-N-acetylglucosamine pyrophosphorylase / glucosamine-1-phosphate N-acetyltransferase: glmU (UPTC16712_0980).
4) N-Acetyl-alpha-D-glucosamine 1-phosphate => UDP-N-acetyl-alpha-D-glucosamine. UTP + N-Acetyl-alpha-D-glucosamine 1-phosphate <=> Diphosphate + UDP-N-acetyl-alpha-D-glucosamine (R00416, EC 2.7.7.23). Catalysed by bifunctional UDP-N-acetylglucosamine pyrophosphorylase / glucosamine-1-phosphate N-acetyltransferase: glmU.
5) UDP-N-acetyl-alpha-D-glucosamine => UDP-N-acetyl-3-(1-carboxyvinyl)-D-glucosamine. Phosphoenolpyruvate + UDP-N-acetyl-alpha-D-glucosamine <=> UDP-N-acetyl-3-(1-carboxyvinyl)-D-glucosamine + Orthophosphate (R00660, EC 2.5.1.7). Catalysed by UDP-N-acetylglucosamine 1-carboxyvinyltransferase: murA (UPTC16712_0755).
6) UDP-N-acetyl-3-(1-carboxyvinyl)-D-glucosamine => UDP-N-acetylmuramate. UDP-N-acetylmuramate + NAD+ <=> UDP-N-acetyl-3-(1-carboxyvinyl)-D-glucosamine + NADH + H+ (R03191, EC 1.3.1.98). Catalysed by UDP-N-acetylmuramate dehydrogenase: murB (UPTC16712_0162). Alternatively: UDP-N-acetylmuramate + NADP+ <=> UDP-N-acetyl-3-(1-carboxyvinyl)-D-glucosamine + NADPH + H+ (R03192, EC 1.3.1.98). Catalysed by UDP-N-acetylmuramate dehydrogenase: murB.

Reaction sequence 2
1) UDP-N-acetyl-alpha-D-glucosamine => UDP-2-acetamido-2,6-dideoxy-beta-L-arabino-hexos-4-ulose. UDP-N-acetyl-alpha-D-glucosamine <=> UDP-2-acetamido-2,6-dideoxy-beta-L-arabino-hexos-4-ulose + H2O (R09697, EC 4.2.1.115). Catalysed by UDP-N-acetylglucosamine 4,6-dehydratase: pseB (UPTC16712_1300).
2) UDP-2-acetamido-2,6-dideoxy-beta-L-arabino-hexos-4-ulose => UDP-4-amino-4,6-dideoxy-N-acetyl-beta-L-altrosamine. UDP-4-amino-4,6-dideoxy-N-acetyl-beta-L-altrosamine + 2-Oxoglutarate <=> UDP-2-acetamido-2,6-dideoxy-beta-L-arabino-hexos-4-ulose + L-Glutamate (R09825, EC 2.6.1.92). Catalysed by UDP-4-amino-4,6-dideoxy-L-N-acetyl-beta-L-altrosamine transaminase: pseC (UPTC16712_1301).
3) UDP-4-amino-4,6-dideoxy-N-acetyl-beta-L-altrosamine => UDP-2,4-bis(acetamido)-2,4,6-trideoxy-beta-L-altropyranose. UDP-4-amino-4,6-dideoxy-N-acetyl-beta-L-altrosamine + Acetyl-CoA <=> UDP-2,4-bis(acetamido)-2,4,6-trideoxy-beta-L-altropyranose + CoA (R09842, EC 2.3.1.202). Catalysed by UDP-4-amino-4,6-dideoxy-N-acetyl-beta-L-altrosamine N-acetyltransferase: pseH (UPTC16712_1317).
4) UDP-2,4-bis(acetamido)-2,4,6-trideoxy-beta-L-altropyranose => 2,4-Bis(acetamido)-2,4,6-trideoxy-beta-L-altropyranose. UDP-2,4-bis(acetamido)-2,4,6-trideoxy-beta-L-altropyranose + H2O <=> 2,4-Bis(acetamido)-2,4,6-trideoxy-beta-L-altropyranose + UDP (R09834, EC 3.6.1.57). Catalysed by UDP-2,4-diacetamido-2,4,6-trideoxy-beta-L-altropyranose hydrolase: pseG (UPTC16712_1316).
5) 2,4-Bis(acetamido)-2,4,6-trideoxy-beta-L-altropyranose => Pseudaminic acid. 2,4-Bis(acetamido)-2,4,6-trideoxy-beta-L-altropyranose + Phosphoenolpyruvate + H2O <=> Pseudaminic acid + Orthophosphate (R09841, EC 2.5.1.97). Catalysed by pseudaminic acid synthase: pseI (UPTC16712_0176).
6) Pseudaminic acid => CMP-pseudaminic acid. Pseudaminic acid + CTP <=> CMP-pseudaminic acid + Diphosphate (R09843, EC 2.7.7.81). Catalysed by pseudaminic acid cytidylyltransferase: pseF (UPTC16712_1312).

Reaction sequence 3
1) Sedoheptulose 7-phosphate <=> D-glycero-beta-D-manno-Heptose 7-phosphate (R05645, EC 5.3.1.28). Catalysed by D-sedoheptulose 7-phosphate isomerase: UPTC16712_0315, gmhA (UPTC16712_0484).
2) D-glycero-beta-D-manno-Heptose 7-phosphate => D-glycero-beta-D-manno-Heptose 1,7-bisphosphate. ATP + D-glycero-beta-D-manno-Heptose 7-phosphate <=> ADP + D-glycero-beta-D-manno-Heptose 1,7-bisphosphate (R05646, EC 2.7.1.167). Catalysed by D-beta-D-heptose 7-phosphate kinase / D-beta-D-heptose 1-phosphate adenosyltransferase: waaE (UPTC16712_0483).
3) D-glycero-beta-D-manno-Heptose 1,7-bisphosphate => D-glycero-beta-D-manno-Heptose 1-phosphate. D-glycero-beta-D-manno-Heptose 1,7-bisphosphate + H2O <=> D-glycero-beta-D-manno-Heptose 1-phosphate + Orthophosphate (R05647, EC 3.1.3.82). Catalysed by D-glycero-D-manno-heptose 1,7-bisphosphate phosphatase: gmhB (UPTC16712_0481).
4) D-glycero-beta-D-manno-Heptose 1-phosphate => ADP-D-glycero-beta-D-manno-heptose. ATP + D-glycero-beta-D-manno-Heptose 1-phosphate <=> Diphosphate + ADP-D-glycero-beta-D-manno-heptose (R05644, EC 2.7.7.70). Catalysed by D-beta-D-heptose 7-phosphate kinase / D-beta-D-heptose 1-phosphate adenosyltransferase: waaE.
5) ADP-D-glycero-beta-D-manno-heptose <=> ADP-L-glycero-beta-D-manno-heptose (R05176, EC 5.1.3.20). Catalysed by ADP-L-glycero-D-manno-heptose 6-epimerase: waaD (UPTC16712_0482).

Reaction sequence 4
1) D-Ribulose 5-phosphate => D-Arabinose 5-phosphate. D-Arabinose 5-phosphate <=> D-Ribulose 5-phosphate (R01530, EC 5.3.1.13). Catalysed by arabinose-5-phosphate isomerase: kpsF (UPTC16712_0304).
2) D-Arabinose 5-phosphate => 3-Deoxy-D-manno-octulosonate 8-phosphate. 3-Deoxy-D-manno-octulosonate 8-phosphate + Orthophosphate <=> Phosphoenolpyruvate + D-Arabinose 5-phosphate + H2O (R03254, EC 2.5.1.55). Catalysed by 2-dehydro-3-deoxyphosphooctonate aldolase (KDO 8-P synthase): kdsA (UPTC16712_0543).
3) 3-Deoxy-D-manno-octulosonate 8-phosphate => 3-Deoxy-D-manno-octulosonate. 3-Deoxy-D-manno-octulosonate 8-phosphate + H2O <=> 3-Deoxy-D-manno-octulosonate + Orthophosphate (R03350, EC 3.1.3.45). Catalysed by 3-deoxy-D-manno-octulosonate 8-phosphate phosphatase (KDO 8-P phosphatase): kdsC (UPTC16712_0664).
4) 3-Deoxy-D-manno-octulosonate => CMP-3-deoxy-D-manno-octulosonate. CTP + 3-Deoxy-D-manno-octulosonate <=> Diphosphate + CMP-3-deoxy-D-manno-octulosonate (R03351, EC 2.7.7.38). Catalysed by 3-deoxy-manno-octulosonate cytidylyltransferase (CMP-KDO synthetase): kdsB (UPTC16712_0898).

Reaction sequence 5
1) Sedoheptulose 7-phosphate <=> D-glycero-alpha-D-manno-Heptose 7-phosphate (R09769, EC 5.3.1.28). Catalysed by D-sedoheptulose 7-phosphate isomerase: UPTC16712_0315, gmhA.
2) D-glycero-alpha-D-manno-Heptose 7-phosphate => D-glycero-alpha-D-manno-Heptose 1,7-bisphosphate. D-glycero-alpha-D-manno-Heptose 7-phosphate + ATP <=> D-glycero-alpha-D-manno-Heptose 1,7-bisphosphate + ADP (R09770, EC 2.7.1.168). Catalysed by D-glycero-alpha-D-manno-heptose-7-phosphate kinase: UPTC16712_0314.
3) D-glycero-alpha-D-manno-Heptose 1,7-bisphosphate => D-glycero-alpha-D-manno-Heptose 1-phosphate. D-glycero-alpha-D-manno-Heptose 1,7-bisphosphate + H2O <=> D-glycero-alpha-D-manno-Heptose 1-phosphate + Orthophosphate (R09771, EC 3.1.3.83). Catalysed by D-glycero-D-manno-heptose 1,7-bisphosphate phosphatase: gmhB.
4) D-glycero-alpha-D-manno-Heptose 1-phosphate => GDP-D-glycero-alpha-D-manno-heptose. D-glycero-alpha-D-manno-Heptose 1-phosphate + GTP <=> GDP-D-glycero-alpha-D-manno-heptose + Diphosphate (R09772, EC 2.7.7.71). Catalysed by D-glycero-alpha-D-manno-heptose 1-phosphate guanylyltransferase: UPTC16712_0316.

Reaction sequence 6
1) UDP-N-acetyl-alpha-D-glucosamine => UDP-2-acetamido-4-dehydro-2,6-dideoxyglucose. UDP-N-acetyl-alpha-D-glucosamine <=> UDP-2-acetamido-4-dehydro-2,6-dideoxyglucose + H2O (R10266, EC 4.2.1.135). Catalysed by UDP-N-acetylglucosamine 4,6-dehydratase: pglF (UPTC16712_1259).
2) UDP-2-acetamido-4-dehydro-2,6-dideoxyglucose => UDP-2-acetamido-4-amino-2,4,6-trideoxy-alpha-D-glucose. UDP-2-acetamido-4-amino-2,4,6-trideoxy-alpha-D-glucose + 2-Oxoglutarate <=> UDP-2-acetamido-4-dehydro-2,6-dideoxyglucose + L-Glutamate (R04529, EC 2.6.1.34). Catalysed by UDP-N-acetylbacillosamine transaminase: pglE (UPTC16712_1258).
3) UDP-2-acetamido-4-amino-2,4,6-trideoxy-alpha-D-glucose => UDP-N,N'-diacetylbacillosamine. UDP-2-acetamido-4-amino-2,4,6-trideoxy-alpha-D-glucose + Acetyl-CoA <=> UDP-N,N'-diacetylbacillosamine + CoA (R10099, EC 2.3.1.203). Catalysed by UDP-N-acetylbacillosamine N-acetyltransferase: pglD (UPTC16712_1257).

Reaction sequence 7 (genes listed for only part of it)
1) alpha-D-Glucose => alpha-D-Glucose 6-phosphate. Reaction R01786 or R02189. No gene is listed for this step.
2) alpha-D-Glucose 6-phosphate => D-Glucose 1-phosphate. D-Glucose 1-phosphate <=> alpha-D-Glucose 6-phosphate (R00959, EC 5.4.2.2). Catalysed by phosphomannomutase / phosphoglucomutase: UPTC16712_0268.
3) D-Glucose 1-phosphate => UDP-glucose. UTP + D-Glucose 1-phosphate <=> Diphosphate + UDP-glucose (R00289, EC 2.7.7.9). Catalysed by UTP--glucose-1-phosphate uridylyltransferase: galU (UPTC16712_0262).

Reaction sequence 8 (genes listed for only part of it)
1) GDP-mannose => GDP-4-dehydro-6-deoxy-D-mannose. Reaction R00888. No gene is listed for this step.
2) GDP-4-dehydro-6-deoxy-D-mannose => GDP-6-deoxy-D-mannose. GDP-6-deoxy-D-mannose + NAD+ <=> GDP-4-dehydro-6-deoxy-D-mannose + NADH + H+ (R03397, EC 1.1.1.281). Catalysed by GDP-4-dehydro-6-deoxy-D-mannose reductase: UPTC16712_0313. Alternatively: GDP-6-deoxy-D-mannose + NADP+ <=> GDP-4-dehydro-6-deoxy-D-mannose + NADPH + H+ (R03399, EC 1.1.1.281). Catalysed by GDP-4-dehydro-6-deoxy-D-mannose reductase: UPTC16712_0313.

Further reactions
UDP-2-acetamido-2-deoxy-alpha-D-ribo-hex-3-uluronate => UDP-2-acetamido-3-amino-2,3-dideoxy-alpha-D-glucuronate. UDP-2-acetamido-2-deoxy-alpha-D-ribo-hex-3-uluronate + L-Glutamate <=> UDP-2-acetamido-3-amino-2,3-dideoxy-alpha-D-glucuronate + 2-Oxoglutarate (R10141, EC 2.6.1.98). Catalysed by UDP-2-acetamido-2-deoxy-ribo-hexuluronate aminotransferase: UPTC16712_1071.
D-Mannose 6-phosphate <=> D-Mannose 1-phosphate (R01818, EC 5.4.2.8). Catalysed by phosphomannomutase / phosphoglucomutase: UPTC16712_0268.
dTDP-4-oxo-6-deoxy-D-glucose <=> dTDP-4-dehydro-beta-L-rhamnose (R06514, EC 5.1.3.13). Catalysed by dTDP-4-dehydrorhamnose 3,5-epimerase: UPTC16712_0311.
UDP-glucose <=> UDP-alpha-D-galactose (R00291, EC 5.1.3.2). Catalysed by UDP-glucose 4-epimerase: gne (UPTC16712_1250).
alpha-D-Glucose 6-phosphate <=> D-Fructose 6-phosphate (R13199, EC 5.3.1.9). Catalysed by glucose-6-phosphate isomerase: pgi (UPTC16712_0261).

The pathway described above: Biosynthesis of nucleotide sugars - Campylobacter lari RM16712
KEGG pathway clm01250
Class: Pathway map

Modules complete in this genome
CMP-KDO biosynthesis, ribulose-5P => CMP-KDO (M00063)
ADP-LDmanHep biosynthesis, sedoheptulose-7P => ADP-LDmanHep (M00064)
UDP-GlcNAc biosynthesis, prokaryotes, Fru-6P => UDP-GlcNAc (M00909)
UDP-MurNAc biosynthesis, Fru-6P => UDP-MurNAc (M00995)
GDP-DDmanHep biosynthesis, sedoheptulose-7P => GDP-DDmanHep (M01028)
CMP-Pse5Ac7Ac biosynthesis, UDP-GlcNAc => CMP-Pse5Ac7Ac (M01007)
UDP-BacNAc4NAc biosynthesis, UDP-GlcNAc => UDP-BacNAc4NAc (M01010)
